AGORA 1.03 Cryptobacterium curtum DSM 15641: Folate metabolism
Organism: Cryptobacterium curtum DSM 15641
27 reactions and 13 genes.

1. 4-amino-4-deoxychorismate synthase (ADCS), EC 2.6.1.85
   chorismate + L-glutamine => 4-amino-4-deoxychorismate + L-glutamate(1-)  (cytosol)

2. 4-aminobenzoate synthase (ADCL), EC 4.1.3.38
   4-amino-4-deoxychorismate => 4-Aminobenzoate + H+ + pyruvate  (cytosol)

3. dihydropteroate synthase (DHPS)
   2-Amino-4-hydroxy-6-hydroxymethyl-7,8-dihydropteridine + 4-Aminobenzoate => Dihydropteroate + H2O  (cytosol)
   Genes: g.1643.peg.159

4. dihydrofolate synthase (DHFS), EC 6.3.2.12, 6.3.2.17
   ATP + Dihydropteroate + L-glutamate(1-) => ADP + 7,8-Dihydrofolate + H+ + phosphate  (cytosol)
   Genes: 469378.4.peg.1244

5. dihydropteroate synthase (DHPS2), EC 2.5.1.15
   4-Aminobenzoate + 6-hydroxymethyl-dihydropterin pyrophosphate => Dihydropteroate + Diphosphate  (cytosol)
   Genes: 469378.4.peg.1315

6. dihydropteroate synthase (FOLD3), EC 2.5.1.15
   2-Amino-4-hydroxy-6-hydroxymethyl-7,8-dihydropteridine diphosphate + 4-Aminobenzoate => Dihydropteroate + Diphosphate  (cytosol)
   Genes: g.1643.peg.159

7. Folylpolyglutamate Synthetase (FPGS)
   ATP + 4 L-glutamate(1-) + 5,6,7,8-Tetrahydrofolate => pentaglutamyl folate (THF) + ADP + 3 H2O + H+ + phosphate  (cytosol)
   Genes: 469378.4.peg.1244

8. Folylpolyglutamate Synthetase (10Fthf) (FPGS7)
   10-Formyltetrahydrofolate + ATP + 4 L-glutamate(1-) => 10-formyltetrahydrofolate-[Glu](5) + ADP + 3 H2O + H+ + phosphate  (cytosol)
   Genes: g.1643.peg.351 and g.1643.peg.351

9. TetrahydrofolateL-glutamate gamma-ligase (ADP-forming) (FPGS_tm), EC 6.3.2.17
   ATP + L-glutamate(1-) + 5,6,7,8-Tetrahydrofolate => ADP + H+ + phosphate + Tetrahydrofolyl-[Glu](2)  (cytosol)
   Genes: g.1643.peg.351 and g.1643.peg.351

10. Glutamate formiminotransferase (EC 2.1.2.5) @ Glutamate formyltransferase (GLUFORT)
   5-Formiminotetrahydrofolate + L-glutamate(1-) <=> N-Formimidoyl-L-glutamate + H+ + 5,6,7,8-Tetrahydrofolate  (cytosol)
   Genes: g.1643.peg.1147

11. tetrahydrofolate NAD oxidoreductase (FOLR3)
   2 NAD+ + 5,6,7,8-Tetrahydrofolate <=> Folate + H+ + 2 NADH  (cytosol)
   Genes: unknown gene

12. Formate-Tetrahydrofolate Ligase (FTHFL)
   ATP + Formate + 5,6,7,8-Tetrahydrofolate => 10-Formyltetrahydrofolate + ADP + phosphate  (cytosol)
   Genes: g.1643.peg.59

13. Methenyltetrahydrofolate Cyclohydrolase (MTHFC), EC 1.5.1.15, 3.5.4.9
   H2O + 5,10-Methenyltetrahydrofolate <=> 10-Formyltetrahydrofolate + H+  (cytosol)
   Genes: g.1643.peg.59 or (g.1643.peg.820 and g.1643.peg.820)

14. Glycine Cleavage System (GLYCL), EC 1.4.4.2, 1.8.1.4, 2.1.2.10
   Glycine + NAD+ + 5,6,7,8-Tetrahydrofolate => CO2 + 5,10-Methylenetetrahydrofolate + NADH + Ammonium  (cytosol)
   Genes: g.1643.peg.146

15. methylenetetrahydrofolate reductase NADPH2 (METFR)
   5-Methyltetrahydrofolate + NADP+ <=> 2 H+ + 5,10-Methylenetetrahydrofolate + NADPH  (cytosol)
   Genes: unknown gene

16. Methylenetetrahydrofolate Dehydrogenase (NADP) (MTHFD), EC 1.5.1.5
   5,10-Methylenetetrahydrofolate + NADP+ <=> 5,10-Methenyltetrahydrofolate + NADPH  (cytosol)
   Genes: g.1643.peg.820 and g.1643.peg.820

17. aminomethyltransferase (FOMETR)
   5-formyltetrahydrofolate(2-) + H+ <=> H2O + 5,10-Methenyltetrahydrofolate  (cytosol)
   Genes: g.1643.peg.146

18. Formiminotetrahydrofolate Cyclodeaminase (Ec 4.3.1.4) (FORTHFC)
   5-Formiminotetrahydrofolate + 2 H+ <=> 5,10-Methenyltetrahydrofolate + Ammonium  (cytosol)
   Genes: g.1643.peg.169

19. Meso-diaminopimelate D-dehydrogenase (DAPMDH)
   meso-2,6-Diaminoheptanedioate + H2O + NADP+ <=> H+ + L-2-Amino-6-oxopimelate + NADPH + Ammonium  (cytosol)
   Genes: g.1643.peg.895

20. dihydroneopterin aldolase (DHNPA2)
   Dihydroneopterin => 6-hydroxymethyl dihydropterin + glycolaldehyde  (cytosol)
   Genes: 469378.4.peg.337

21. 6-hydroxymethyl-dihydropterin pyrophosphokinase (HPPK2), EC 2.7.6.3
   6-hydroxymethyl dihydropterin + ATP => 6-hydroxymethyl-dihydropterin pyrophosphate + AMP + H+  (cytosol)
   Genes: 469378.4.peg.1315

22. 5-Formethyltetrahydrofolate Cyclo-Ligase (FTHFCL), EC 6.3.3.2
   5-formyltetrahydrofolate(2-) + ATP => ADP + 5,10-Methenyltetrahydrofolate + phosphate  (cytosol)
   Genes: g.1643.peg.464

23. 2-amino-4-hydroxy-6-hydroxymethyldihydropteridine diphosphokinase (HPPK)
   2-Amino-4-hydroxy-6-hydroxymethyl-7,8-dihydropteridine + ATP => 2-Amino-4-hydroxy-6-hydroxymethyl-7,8-dihydropteridine diphosphate + AMP + H+  (cytosol)
   Genes: g.1643.peg.159

24. GTP 7, 8-8, 9-Dihydrolase (r0120), EC 3.5.4.16
   GTP + H2O => Formamidopyrimidine nucleoside triphosphate  (cytosol)
   Genes: g.1643.peg.70

25. Formamidopyrimidine Nucleoside Triphosphate 7, 8-8, 9-Dihydrolase (r0775), EC 3.5.4.16
   Formamidopyrimidine nucleoside triphosphate + H2O => 2,5-Diaminopyrimidine nucleoside triphosphate + Formate + H+  (cytosol)
   Genes: g.1643.peg.70

26. GTP 7, 8-8, 9-Dihydrolase (r0777), EC 3.5.4.16
   2,5-Diaminopyrimidine nucleoside triphosphate => 2,5-Diamino-6-(5-triphosphoryl-3,4-trihydroxy-2-oxopentyl)- amino-4-oxopyrimidine  (cytosol)
   Genes: g.1643.peg.70

27. 2-Amino-4-Hydroxy-6- (Erythro-1, 2, 3-Trihydroxypropyl) Dihydropteridine Triphosphate 7, 8-8, 9-Dihydrolase (r0708), EC 3.5.4.16
   7,8-dihydroneopterin 3-triphosphate(4-) + H2O => 2,5-Diamino-6-(5-triphosphoryl-3,4-trihydroxy-2-oxopentyl)- amino-4-oxopyrimidine  (cytosol)
   Genes: g.1643.peg.70

Genes: g.1643.peg.895, 469378.4.peg.1244, 469378.4.peg.337, g.1643.peg.159, 469378.4.peg.1315, g.1643.peg.146, g.1643.peg.169, g.1643.peg.351, g.1643.peg.464, g.1643.peg.59, g.1643.peg.1147, g.1643.peg.820, g.1643.peg.70